One subsystem of AGORA 1.03 Prevotella salivae DSM 15606, a genome-scale metabolic model of Prevotella salivae DSM 15606: 4 reactions and 3 genes.

1. hydroxymethylpyrimidine kinase (ATP), EC 2.7.1.49
   4-Amino-5-hydroxymethyl-2-methylpyrimidine + ATP => 4-Amino-2-methyl-5-phosphomethylpyrimidine + ADP + H+  (cytosol)
   Genes: 888832.3.peg.2394

2. phosphomethylpyrimidine kinase, EC 2.7.4.7
   4-Amino-2-methyl-5-phosphomethylpyrimidine + ATP => 2-Methyl-4-amino-5-hydroxymethylpyrimidine diphosphate + ADP  (cytosol)
   Genes: 888832.3.peg.2394

3. Thiamin Pyrophosphokinase (Ec 2.7.6.2)
   ATP + Thiamin => AMP + H+ + Thiamine diphosphate  (cytosol)
   Genes: 888832.3.peg.147

4. thiamine-phosphate kinase, EC 2.7.4.16
   ATP + Thiamin monophosphate => ADP + Thiamine diphosphate  (cytosol)
   Genes: 888832.3.peg.2582

Genes: 888832.3.peg.2394, 888832.3.peg.147, 888832.3.peg.2582

Subsystem: Thiamine metabolism